Gut microbiome atlas model msp_0243: Vitamin B6 metabolism
Organism: [Clostridium] sp. CAG:253 (metagenomic species pangenome msp_0243)
6 reactions.
The model file names no subsystems; reactions are grouped by the subsystem or pathway that their identifiers have in BiGG, VMH, KEGG or MetaCyc, so a group may be only a fragment of its pathway.

- ATP + Pyridoxal → ADP + Pyridoxal phosphate in the cytosol. ATP:pyridoxal 5'-phosphotransferase (EC 2.7.1.35), no gene assigned.
- NADPH + H+ + Pyridoxal → NADP + Pyridoxol in the cytosol. Pyridoxine:NADP+ 4-oxidoreductase (EC 1.1.1.65), no gene assigned.
- 2-Oxoglutarate + 4-(Phosphonooxy)-threonine ⇌ L-Glutamate + 2-Oxo-3-hydroxy-4-phosphobutanoate in the cytosol. O-Phospho-4-hydroxy-L-threonine:2-oxoglutarate aminotransferase (EC 2.6.1.52), no gene assigned.
- H2O + 4-(Phosphonooxy)-threonine → Phosphate + H+ + 4-Hydroxy-L-threonine in the cytosol. O-Phospho-4-hydroxy-L-threonine phospho-lyase (adding water) (EC 4.2.3.1), no gene assigned.
- NAD + 4-(Phosphonooxy)-threonine ⇌ NADH + H+ + 2-Amino-3-oxo-4-phosphonooxybutyrate in the cytosol. NAD-dependent threonine 4-phosphate dehydrogenase (EC 1.1.1.262), no gene assigned.
- H+ + 2-Amino-3-oxo-4-phosphonooxybutyrate → CO2 + 3-Amino-2-oxopropyl phosphate in the cytosol. rxn05116, no gene assigned.